Glycine, serine, alanine, and threonine metabolism in Latilactobacillus sakei
Subsystem of Latilactobacillus_sakei_ELA214065_testmultiplegenomes (TheMEMOLab/SalmonMicrobialGenomeAtlas_SMGA), a genome-scale metabolic model of Latilactobacillus sakei. It holds 7 reactions and 12 genes.

reaction | equation | compartment | EC | gene rule | PMID
CHOLD: choline dehydrogenase | Choline + Nicotinamide adenine dinucleotide → betaine aldehyde + proton + Nicotinamide adenine dinucleotide - reduced | cytosol | 1.1.1, 1.1.1.1 | Latilactobacillus_sakei_ELA214065__testmultiplegenomes.RAST.CDS.618 or Latilactobacillus_sakei_ELA214065__testmultiplegenomes.RAST.CDS.1890 or Latilactobacillus_sakei_ELA214065__testmultiplegenomes.RAST.CDS.776 or Latilactobacillus_sakei_ELA214065__testmultiplegenomes.RAST.CDS.235 or Latilactobacillus_sakei_ELA214065__testmultiplegenomes.RAST.CDS.1100 | -
GCCb: glycine cleavage complex | S-Aminomethyldihydrolipoylprotein + 5,6,7,8-Tetrahydrofolate → Dihydrolipolprotein + 5,10-Methylenetetrahydrofolate + Ammonium | cytosol | 2.1.2.10 | Latilactobacillus_sakei_ELA214065__testmultiplegenomes.RAST.CDS.1131 | -
GHMT2r: Glycine Hydroxymethyltransferase, Reversible | L-serine + 5,6,7,8-Tetrahydrofolate ⇌ Glycine + Water + 5,10-Methylenetetrahydrofolate | cytosol | 2.1.2.1 | Latilactobacillus_sakei_ELA214065__testmultiplegenomes.RAST.CDS.1148 | -
GLYAT: glycine C-acetyltransferase | Acetyl-CoA + Glycine ⇌ L-2-amino-3-oxobutanoic acid + Coenzyme A | cytosol | 2.3.1.29, 2.3.1.37 | Latilactobacillus_sakei_ELA214065__testmultiplegenomes.RAST.CDS.653 | -
PGCDr: 3-Phospho-D-glycerateNAD+ 2-oxidoreductase | 3-Phospho-D-glycerate + Nicotinamide adenine dinucleotide ⇌ 3-phosphonatooxypyruvate(3-) + proton + Nicotinamide adenine dinucleotide - reduced | cytosol | - | Latilactobacillus_sakei_ELA214065__testmultiplegenomes.RAST.CDS.773 or Latilactobacillus_sakei_ELA214065__testmultiplegenomes.RAST.CDS.979 | -
THRD: L-threonine dehydrogenase | Nicotinamide adenine dinucleotide + L-threonine → L-2-amino-3-oxobutanoic acid + proton + Nicotinamide adenine dinucleotide - reduced | cytosol | 1.1.1.103 | Latilactobacillus_sakei_ELA214065__testmultiplegenomes.RAST.CDS.652 | -
THRD_L: L-Threonine Deaminase | L-threonine → 2-Oxobutanoate + Ammonium | cytosol | 4.3.1.19 | Latilactobacillus_sakei_ELA214065__testmultiplegenomes.RAST.CDS.587 | -

Genes: Latilactobacillus_sakei_ELA214065__testmultiplegenomes.RAST.CDS.618, Latilactobacillus_sakei_ELA214065__testmultiplegenomes.RAST.CDS.1890, Latilactobacillus_sakei_ELA214065__testmultiplegenomes.RAST.CDS.776, Latilactobacillus_sakei_ELA214065__testmultiplegenomes.RAST.CDS.235, Latilactobacillus_sakei_ELA214065__testmultiplegenomes.RAST.CDS.1100, Latilactobacillus_sakei_ELA214065__testmultiplegenomes.RAST.CDS.1131, Latilactobacillus_sakei_ELA214065__testmultiplegenomes.RAST.CDS.1148, Latilactobacillus_sakei_ELA214065__testmultiplegenomes.RAST.CDS.653, Latilactobacillus_sakei_ELA214065__testmultiplegenomes.RAST.CDS.773, Latilactobacillus_sakei_ELA214065__testmultiplegenomes.RAST.CDS.979, Latilactobacillus_sakei_ELA214065__testmultiplegenomes.RAST.CDS.652, Latilactobacillus_sakei_ELA214065__testmultiplegenomes.RAST.CDS.587